KBase model GCF_001483865.1: beta-Alanine metabolism
Organism: Roseateles depolymerans
5 reactions and 14 genes.
The model file names no subsystems; reactions are grouped by the subsystem or pathway that their identifiers have in BiGG, VMH, KEGG or MetaCyc, so a group may be only a fragment of its pathway.

reaction | equation | compartment | EC | gene rule | PMID
3-Oxopropanoate:NAD+ oxidoreductase (decarboxylating, CoA-acetylating) | NAD + CoA + 3-Oxopropanoate ⇌ NADH + CO2 + Acetyl-CoA | cytosol | 1.2.1.18, 1.2.1.27 | RD2015_RS01030 | -
L-Alanine:3-oxopropanoate aminotransferase | L-Alanine + 3-Oxopropanoate ⇌ Pyruvate + beta-Alanine | cytosol | 2.6.1.18 | RD2015_RS14230 | -
3-aminopropanal:NAD+ oxidoreductase | NADH + 2 H+ + beta-Alanine ⇌ H2O + NAD + 3-Aminopropanal | cytosol | 1.2.1.-, 1.2.1.19, 1.2.1.3 | RD2015_RS02530 and RD2015_RS06135 | -
(R)-Pantoate:beta-alanine ligase (AMP-forming) | ATP + beta-Alanine + Pantoate → PPi + AMP + 2 H+ + PAN | cytosol | 6.3.2.1 | RD2015_RS00760 | -
3-Hydroxypropionyl-CoA hydro-lyase | 3-Hydroxypropanoyl-CoA ⇌ H2O + Acrylyl-CoA | cytosol | 4.2.1.116, 4.2.1.17 | RD2015_RS05885 and RD2015_RS14450 and RD2015_RS05895 and RD2015_RS04370 and RD2015_RS02930 and RD2015_RS09810 and RD2015_RS20305 and RD2015_RS06890 and RD2015_RS00075 | -

Genes: RD2015_RS01030, RD2015_RS14230, RD2015_RS05885, RD2015_RS14450, RD2015_RS05895, RD2015_RS04370, RD2015_RS02930, RD2015_RS09810, RD2015_RS20305, RD2015_RS06890, RD2015_RS00075, RD2015_RS02530, RD2015_RS06135, RD2015_RS00760